One subsystem of HOT1A3_ProkkaAnnotation_gapfill_model_SEED_model (wosnat/HOT1A3-model), a genome-scale metabolic model of an organism or community that the file does not name: 7 reactions and 4 genes.
The model file names no subsystems; reactions are grouped by the subsystem or pathway that their identifiers have in BiGG, VMH, KEGG or MetaCyc, so a group may be only a fragment of its pathway.

1. UDP-N-acetylmuramoyl-L-alanyl-D-glutamyl-L-lysine:alanyl-D-alanine, EC 6.3.2.10
   ATP + Ala-Ala + UDP-N-acetylmuramoyl-L-alanyl-gamma-D-glutamyl-L-lysine → ADP + Phosphate + H+ + UDPMurAc(oyl-L-Ala-D-gamma-Glu-L-Lys-D-Ala-D-Ala)  (cytosol_0)
   Genes: ACZ81_RS14785

2. UDPMurAcoyl L Ala D gamma Glu L Lys D Ala D Ala undecaprenyl phosphate phospho N acetylmuramoyl pentapeptide transferase, EC 2.7.8.13
   Undecaprenylphosphate + UDPMurAc(oyl-L-Ala-D-gamma-Glu-L-Lys-D-Ala-D-Ala) ⇌ UMP + MurAc(oyl-L-Ala-D-gamma-Glu-L-Lys-D-Ala-D-Ala)-diphospho- undecaprenol  (cytosol_0)
   Genes: ACZ81_RS14780

3. UDP N acetylmuramoyl L alanyl gamma D glutamyl meso 2 6 diaminopimeloyl D alanyl D alanine undecaprenyl phosphate phospho N acetylmuramoyl pentapeptide transferase, EC 2.7.8.13
   Undecaprenylphosphate + UDP-N-acetylmuramoyl-L-alanyl-D-glutamyl-6-carboxy-L-lysyl-D-alanyl- D-alanine ⇌ UMP + Undecaprenyl-diphospho-N-acetylmuramoyl-L-alanyl-D-glutamyl-meso-2-6-diaminopimeloyl-D-alanyl-D-alanine  (cytosol_0)
   Genes: ACZ81_RS14780

4. UDP N acetyl D glucosamine undecaprenyl diphospho N acetylmuramoyl L alanyl gamma D glutamyl meso 2 6 diaminopimeloyl D alanyl D alanine 4 beta N acetylglucosaminlytransferase, EC 2.4.1.227
   UDP-N-acetylglucosamine + Undecaprenyl-diphospho-N-acetylmuramoyl-L-alanyl-D-glutamyl-meso-2-6-diaminopimeloyl-D-alanyl-D-alanine ⇌ UDP + Undecaprenyl-diphospho-N-acetylmuramoyl--N-acetylglucosamine-L-ala-D-glu-meso-2-6-diaminopimeloyl-D-ala-D-ala  (cytosol_0)
   Genes: ACZ81_RS14765

5. UDP N acetyl D glucosamine N acetyl alpha D muramyloyl L Ala gamma D Glu L Lys D Ala D Ala diphosphoundecaprenol 4 beta N acetylglucosaminlytransferase, EC 2.4.1.227
   UDP-N-acetylglucosamine + MurAc(oyl-L-Ala-D-gamma-Glu-L-Lys-D-Ala-D-Ala)-diphospho- undecaprenol ⇌ UDP + Undecaprenyl-diphospho-N-acetylmuramoyl-(N-acetylglucosamine)-L-alanyl-gamma-D-glutamyl-L-lysyl-D-alanyl-D-alanine  (cytosol_0)
   Genes: ACZ81_RS14765

6. UDP N acetylmuramoyl L alanyl D glutamyl L lysine alanyl D alanine ligase ADP forming, EC 6.3.2.10
   ATP + Ala-Ala + UDP-N-acetylmuramoyl-L-alanyl-D-glutamyl-L-lysine → ADP + Phosphate + H+ + UDP-N-acetylmuramoyl-L-alanyl-D-glutamyl-L-lysyl-D-alanyl-D-alanine  (cytosol_0)
   Genes: ACZ81_RS14785

7. Undecaprenyl-diphosphate phosphohydrolase, EC 3.6.1.27
   H2O + Bactoprenyl diphosphate → Phosphate + 2 H+ + Undecaprenylphosphate  (cytosol_0)
   Genes: ACZ81_RS03305

Genes: ACZ81_RS14765, ACZ81_RS14780, ACZ81_RS14785, ACZ81_RS03305

Subsystem: Peptidoglycan biosynthesis